A KEGG organism pathway
Organism: Dietzia sp. oral taxon 368 (Prokaryotes > Bacteria > Actinomycetota > Dietzia)
Projected from a reference pathway through KEGG orthologs, so not all of it need apply to this organism.

[Reaction sequence 1 (genes listed for only part of it)]
(1) Lycopene <=> gamma-Carotene (R05341, EC 5.5.1.19). Catalysed by lycopene beta-cyclase: C3V38_13985.
(2) gamma-Carotene <=> beta-Carotene (R03824, EC 5.5.1.19). Catalysed by lycopene beta-cyclase: C3V38_13985.
(3) beta-Carotene => beta-Cryptoxanthin. Reaction R07558. No gene is listed for this step.
(4) beta-Cryptoxanthin => Zeaxanthin. Reaction R07559. No gene is listed for this step.

[Further reactions]
Geranylgeranyl diphosphate => Prephytoene diphosphate. 2 Geranylgeranyl diphosphate <=> Diphosphate + Prephytoene diphosphate (R02065, EC 2.5.1.32). Catalysed by 15-cis-phytoene synthase: C3V38_02040.
Prephytoene diphosphate => 15-cis-Phytoene. Prephytoene diphosphate <=> Diphosphate + 15-cis-Phytoene (R04218, EC 2.5.1.32). Catalysed by 15-cis-phytoene synthase: C3V38_02040.
delta-Carotene <=> alpha-Carotene (R06962, EC 5.5.1.19). Catalysed by lycopene beta-cyclase: C3V38_13985.
Prephytoene diphosphate => 15-cis-Phytoene. Prephytoene diphosphate <=> all-trans-Phytoene + Diphosphate (R07270, EC 2.5.1.32). Catalysed by 15-cis-phytoene synthase: C3V38_02040.
all-trans-Neurosporene <=> beta-Zeacarotene (R04801, EC 5.5.1.19). Catalysed by lycopene beta-cyclase: C3V38_13985.
beta-Zeacarotene <=> 7,8-Dihydro-beta-carotene (R07856, EC 5.5.1.19). Catalysed by lycopene beta-cyclase: C3V38_13985.

The pathway described above: Carotenoid biosynthesis - Dietzia sp. oral taxon 368
KEGG pathway dit00906
Class: Metabolism > Metabolism of terpenoids and polyketides
